One subsystem of AGORA2 Staphylococcus aureus M1253, a genome-scale metabolic model of Staphylococcus aureus M1253, version 2.01: 160 reactions and 22 genes (part 2 of 2).

- CDP-1,2-diisotetradecanoylglycerol (12-methyl-tridecanoyl, iso-C14) + Glycerol 3-phosphate -> CMP + proton + Phosphatidylglycerophosphate (12-methyltridecanoyl, iso-C14) in the cytosol. isotetradecanoyl-CDPdiacylglycerolsn-glycerol-3-phosphate 3-phosphatidyltransferase (EC 2.7.8.5), encoded by U7E_RS14650.
- Glycerol 3-phosphate + proton + fa3coa,Iso-C15:0 CoA Isopentadecanoyl-CoA -> 1-isopentadecanoyl-sn-glycerol 3-phosphate (13-methyl-tetradecanoyl, iso-C15) + Coenzyme A in the cytosol. isopentadecanoyl-glycerol-3-phosphate O-acyltransferase (EC 2.3.1.15), encoded by U7E_RS15000 and U7E_RS14375.
- 1-isopentadecanoyl-sn-glycerol 3-phosphate (13-methyl-tetradecanoyl, iso-C15) + fa3coa,Iso-C15:0 CoA Isopentadecanoyl-CoA -> Coenzyme A + proton + 1,2-diisopentadecanoyl-sn-glycerol 3-phosphate (13-methyl-tetradecanoyl, iso-C15) in the cytosol. isopentadecanoyl-1-acylglycerol-3-phosphate O-acyltransferase (EC 2.3.1.51), encoded by U7E_RS16800.
- CTP + proton + 1,2-diisopentadecanoyl-sn-glycerol 3-phosphate (13-methyl-tetradecanoyl, iso-C15) -> CDP-1,2-diisopentadecanoylglycerol (13-methyl-tetradecanoyl, iso-C15) + Diphosphate in the cytosol. isopentadecanoyl-phosphatidate cytidylyltransferase (EC 2.7.7.41), encoded by U7E_RS14540.
- CDP-1,2-diisopentadecanoylglycerol (13-methyl-tetradecanoyl, iso-C15) + Glycerol 3-phosphate -> CMP + proton + Phosphatidylglycerophosphate (13-methyltetradecanoyl, iso-C15) in the cytosol. isopentadecanoyl-CDPdiacylglycerolsn-glycerol-3-phosphate 3-phosphatidyltransferase (EC 2.7.8.5), encoded by U7E_RS14650.
- Glycerol 3-phosphate + proton + fa6coa,Iso-C16:0 CoA Isohexadecanoyl-CoA -> 1-isohexadecanoyl-sn-glycerol 3-phosphate (14-methyl-pentadecanoyl, iso-C16) + Coenzyme A in the cytosol. isohexadecanoyl-glycerol-3-phosphate O-acyltransferase (EC 2.3.1.15), encoded by U7E_RS15000 and U7E_RS14375.
- 1-isohexadecanoyl-sn-glycerol 3-phosphate (14-methyl-pentadecanoyl, iso-C16) + fa6coa,Iso-C16:0 CoA Isohexadecanoyl-CoA -> Coenzyme A + proton + 1,2-diisohexadecanoyl-sn-glycerol 3-phosphate (14-methyl-pentadecanoyl, iso-C16) in the cytosol. isohexadecanoyl-1-acylglycerol-3-phosphate O-acyltransferase (EC 2.3.1.51), encoded by U7E_RS16800.
- CTP + proton + 1,2-diisohexadecanoyl-sn-glycerol 3-phosphate (14-methyl-pentadecanoyl, iso-C16) -> CDP-1,2-diisohexadecanoylglycerol (14-methyl-pentadecanoyl, iso-C16) + Diphosphate in the cytosol. isohexadecanoyl-phosphatidate cytidylyltransferase (EC 2.7.7.41), encoded by U7E_RS14540.
- CDP-1,2-diisohexadecanoylglycerol (14-methyl-pentadecanoyl, iso-C16) + Glycerol 3-phosphate -> CMP + proton + Phosphatidylglycerophosphate (14-methylpentadecanoyl, iso-C16) in the cytosol. isohexadecanoyl-CDPdiacylglycerolsn-glycerol-3-phosphate 3-phosphatidyltransferase (EC 2.7.8.5), encoded by U7E_RS14650.
- Glycerol 3-phosphate + fa11coa, Iso-C17:0 CoA Isoheptadecanoyl-CoA -> 1-isoheptadecanoyl-sn-glycerol 3-phosphate (15-methyl-hexadecanoyl, iso-C17) + Coenzyme A in the cytosol. isoheptadecanoyl-glycerol-3-phosphate O-acyltransferase (EC 2.3.1.15), encoded by U7E_RS14375 and U7E_RS15000.
- 1-isoheptadecanoyl-sn-glycerol 3-phosphate (15-methyl-hexadecanoyl, iso-C17) + fa11coa, Iso-C17:0 CoA Isoheptadecanoyl-CoA -> Coenzyme A + 1,2-diisoheptadecanoyl-sn-glycerol 3-phosphate (15-methyl-hexadecanoyl, iso-C17) in the cytosol. isoheptadecanoyl-1-acylglycerol-3-phosphate O-acyltransferase (EC 2.3.1.51), encoded by U7E_RS16800.
- CTP + proton + 1,2-diisoheptadecanoyl-sn-glycerol 3-phosphate (15-methyl-hexadecanoyl, iso-C17) -> CDP-1,2-diisoheptadecanoylglycerol (15-methyl-hexadecanoyl, iso-C17) + Diphosphate in the cytosol. isoheptadecanoyl-phosphatidate cytidylyltransferase (EC 2.7.7.41), encoded by U7E_RS14540.
- CDP-1,2-diisoheptadecanoylglycerol (15-methyl-hexadecanoyl, iso-C17) + Glycerol 3-phosphate -> CMP + proton + Phosphatidylglycerophosphate (15-methyl-hexadecanoyl, iso-C17) in the cytosol. isoheptadecanoyl-CDPdiacylglycerolsn-glycerol-3-phosphate 3-phosphatidyltransferase (EC 2.7.8.5), encoded by U7E_RS14650.
- Water + Phosphatidylglycerophosphate (15-methyl-hexadecanoyl, iso-C17) -> Phosphatidylglycerol (15-methyl-hexadecanoyl, iso-C17) + hydrogenphosphate in the cytosol. isoheptadecanoyl-Phosphatidylglycerophosphate phosphohydrolase (EC 3.1.3.27), no gene assigned.
- CDP-1,2-diisoheptadecanoylglycerol (15-methyl-hexadecanoyl, iso-C17) + L-serine -> CMP + proton + Phosphatidylserine (15-methyl-hexadecanoyl, iso-C17) in the cytosol. isoheptadecanoyl-CDPdiacylglycerol-serine O-phosphatidyltransferase (EC 2.7.8.8), no gene assigned.
- proton + Phosphatidylserine (15-methyl-hexadecanoyl, iso-C17) -> Carbon dioxide + Phosphatidylethanolamine (15-methyl-hexadecanoyl, iso-C17) in the cytosol. isoheptadecanoyl-phosphatidylserine decarboxylase (EC 4.1.1.65), no gene assigned.
- Water + 1,2-diisoheptadecanoyl-sn-glycerol 3-phosphate (15-methyl-hexadecanoyl, iso-C17) -> 1,2-Diisoheptadecanoyl-sn-glycerol + hydrogenphosphate in the cytosol. isoheptadecanoyl-phosphatidic acid phosphatase (EC 3.1.3.4), no gene assigned.
- 1,2-Diisoheptadecanoyl-sn-glycerol + ATP -> ADP + proton + 1,2-diisoheptadecanoyl-sn-glycerol 3-phosphate (15-methyl-hexadecanoyl, iso-C17) in the cytosol. isoheptadecanoyl-Diacylglycerol kinase (EC 2.7.1.107), encoded by U7E_RS16045.
- CTP + Glycerol 3-phosphate + proton -> CDPglycerol + Diphosphate in the cytosol. glycerol-3-phosphate cytidylyltransferase (EC 2.7.7.39), encoded by U7E_RS11275.
- Glycerol 3-phosphate + Nicotinamide adenine dinucleotide <-> Dihydroxyacetone phosphate + proton + Nicotinamide adenine dinucleotide - reduced in the cytosol. Glycerol-3-Phosphate Dehydrogenase (NAD) (EC 1.1.1.94), encoded by U7E_RS15580.
- Dihydroxyacetone phosphate + Water -> glycerone + hydrogenphosphate in the cytosol. Alkaline Phosphatase (EC 3.1.3.1), encoded by U7E_RS07810.
- Glycerol 3-phosphate + Nicotinamide adenine dinucleotide phosphate -> Dihydroxyacetone phosphate + proton + Nicotinamide adenine dinucleotide phosphate - reduced in the cytosol. glycerol-3-phosphate dehydrogenase (NADP) (EC 1.1.1.94), encoded by U7E_RS15580.
- Glycerol 3-phosphate + Ubiquinone-8 -> Dihydroxyacetone phosphate + Ubiquinol-8 in the cytosol. glycerol-3-phosphate dehydrogenase (ubiquinone-8) (EC 1.1.99.5), encoded by U7E_RS14735.
- Glycerol 3-phosphate + Menaquinone 8 -> Dihydroxyacetone phosphate + Menaquinol 8 in the cytosol. glycerol-3-phosphate dehydrogenase (menaquinone-8) (EC 1.1.99.5), encoded by U7E_RS14735.
- 2-Demethylmenaquinone 8 + Glycerol 3-phosphate -> 2-Demethylmenaquinol 8 + Dihydroxyacetone phosphate in the cytosol. glycerol-3-phosphate dehydrogenase (demethylmenaquinone-8) (EC 1.1.99.5), encoded by U7E_RS14735.
- Flavin adenine dinucleotide oxidized + Glycerol 3-phosphate -> Dihydroxyacetone phosphate + Flavin adenine dinucleotide reduced in the cytosol. glycerol 3 phosphate dehydrogenase FAD irreversible, encoded by U7E_RS14735.
- CDP-1,2-dioctadecanoylglycerol + L-serine -> CMP + proton + phosphatidylserine (dioctadecanoyl, n-C18:0) in the cytosol. Phosphatidylserine syntase (n-C18:0) (EC 2.7.8.8), no gene assigned.
- proton + phosphatidylserine (dioctadecanoyl, n-C18:0) -> Carbon dioxide + phosphatidylethanolamine (dioctadecanoyl, n-C18:0) in the cytosol. Phosphatidylserine decarboxylase (n-C18:0) (EC 4.1.1.65), no gene assigned.
- 1,2-Dianteisopentadecanoyl-sn-glycerol + UDPglucose <-> proton + Monoglucosyl-1,2 dianteisopentadecanoylglycerol + UDP in the cytosol. anteisopentadecanoyl-UDP-glucosyltransferase (monoglucosyl), encoded by U7E_RS13010.
- Monoglucosyl-1,2 dianteisopentadecanoylglycerol + UDPglucose <-> Diglucosyl-1,2 dianteisopentadecanoylglycerol + proton + UDP in the cytosol. anteisopentadecanoyl-UDP-glucosyltransferase (diglucosyl), encoded by U7E_RS13010.
- ATP + Coenzyme A + Pimelate -> AMP + Pimeloyl-CoA + Diphosphate in the cytosol. 6-carboxyhexanoate-CoA ligase (EC 6.2.1.14), no gene assigned.
- 1,2-Diacyl-sn-glycerol (didodecanoyl, n-C12:0) + ATP -> ADP + proton + 1,2-didodecanoyl-sn-glycerol 3-phosphate in the cytosol. diacylglycerol kinase (n-C12:0) (EC 2.7.1.107), encoded by U7E_RS16045.
- 1,2-Diacyl-sn-glycerol (ditetradecanoyl, n-C14:0) + ATP -> ADP + proton + 1,2-ditetradecanoyl-sn-glycerol 3-phosphate in the cytosol. diacylglycerol kinase (n-C14:0) (EC 2.7.1.107), encoded by U7E_RS16045.
- 1,2-Diacyl-sn-glycerol (ditetradec-7-enoyl, n-C14:1) + ATP -> ADP + proton + 1,2-ditetradec-7-enoyl-sn-glycerol 3-phosphate in the cytosol. diacylglycerol kinase (n-C14:1) (EC 2.7.1.107), encoded by U7E_RS16045.
- 1,2-Diacyl-sn-glycerol (dihexadecanoyl, n-C16:0) + ATP -> ADP + proton + 1,2-dihexadecanoyl-sn-glycerol 3-phosphate in the cytosol. diacylglycerol kinase (n-C16:0) (EC 2.7.1.107), encoded by U7E_RS16045.
- 1,2-Diacyl-sn-glycerol (dihexadec-9-enoyl, n-C16:1) + ATP -> ADP + proton + 1,2-dihexadec-9-enoyl-sn-glycerol 3-phosphate in the cytosol. diacylglycerol kinase (n-C16:1) (EC 2.7.1.107), encoded by U7E_RS16045.
- 1,2-Diacyl-sn-glycerol (dioctadec-11-enoyl, n-C18:1) + ATP -> ADP + proton + 1,2-dioctadec-11-enoyl-sn-glycerol 3-phosphate in the cytosol. diacylglycerol kinase (n-C18:1) (EC 2.7.1.107), encoded by U7E_RS16045.
- sn-Glycero-3-phosphocholine + Water -> Choline + Glycerol 3-phosphate + proton in the cytosol. Glycerophosphodiester Phosphodiesterase (Glycerophosphocholine) (EC 3.1.4.2, 3.1.4.46), encoded by (U7E_RS13830 or U7E_RS08400) or (U7E_RS16770 or U7E_RS09300 or U7E_RS12730).
- 1,2-Dianteisopentadecanoyl-sn-glycerol + ATP -> ADP + proton + 1,2-dianteisopentadecanoyl-sn-glycerol 3-phosphate (12-methyl-tetradecanoyl, anteiso-C15) in the cytosol. anteisopentadecanoyl-Diacylglycerol kinase (EC 2.7.1.107), encoded by U7E_RS16045.
- 1,2-Diisohexadecanoyl-sn-glycerol + ATP -> ADP + proton + 1,2-diisohexadecanoyl-sn-glycerol 3-phosphate (14-methyl-pentadecanoyl, iso-C16) in the cytosol. isohexadecanoyl-Diacylglycerol kinase (EC 2.7.1.107), encoded by U7E_RS16045.
- 1,2-Diisopentadecanoyl-sn-glycerol + ATP -> ADP + proton + 1,2-diisopentadecanoyl-sn-glycerol 3-phosphate (13-methyl-tetradecanoyl, iso-C15) in the cytosol. isopentadecanoyl-Diacylglycerol kinase (EC 2.7.1.107), encoded by U7E_RS16045.
- 1,2-Diisotetradecanoyl-sn-glycerol + ATP -> ADP + proton + 1,2-diisotetradecanoyl-sn-glycerol 3-phosphate (12-methyl-tridecanoyl, iso-C14) in the cytosol. isotetradecanoyl-Diacylglycerol kinase (EC 2.7.1.107), encoded by U7E_RS16045.
- 1-Acyl-sn-glycero-3-phosphoethanolamine (n-C12:0) + Water -> laurate + sn-Glycero-3-phosphoethanolamine + proton in the cytosol. Lysophospholipase L1 (2-acylglycerophosphoethanolamine, n-C12:0) (EC 3.1.1.5), encoded by U7E_RS14740 or U7E_RS16980.
- sn-Glycero-3-phosphoethanolamine + Water -> Ethanolamine + Glycerol 3-phosphate + proton in the cytosol. Glycerophosphodiester phosphodiesterase (Glycerophosphoethanolamine) (EC 3.1.4.46), encoded by (U7E_RS08400 or U7E_RS13830) or (U7E_RS12730 or U7E_RS09300 or U7E_RS16770).
- 1-Acyl-sn-glycero-3-phosphoethanolamine (n-C14:0) + Water -> sn-Glycero-3-phosphoethanolamine + proton + tetradecanoate (n-C14:0) in the cytosol. Lysophospholipase L1 (2-acylglycerophosphoethanolamine, n-C14:0) (EC 3.1.1.5), encoded by U7E_RS14740 or U7E_RS16980.
- 1-Acyl-sn-glycero-3-phosphoethanolamine (n-C14:1) + Water -> sn-Glycero-3-phosphoethanolamine + proton + tetradecenoate (n-C14:1) in the cytosol. Lysophospholipase L1 (2-acylglycerophosphoethanolamine, n-C14:1) (EC 3.1.1.5), encoded by U7E_RS16980 or U7E_RS14740.
- 1-Acyl-sn-glycero-3-phosphoethanolamine (n-C16:0) + Water -> sn-Glycero-3-phosphoethanolamine + proton + Hexadecanoate (n-C16:0) in the cytosol. Lysophospholipase L1 (2-acylglycerophosphoethanolamine, n-C16:0) (EC 3.1.1.5), encoded by U7E_RS16980 or U7E_RS14740.
- 1-Acyl-sn-glycero-3-phosphoethanolamine (n-C16:1) + Water -> sn-Glycero-3-phosphoethanolamine + proton + Hexadecenoate (n-C16:1) in the cytosol. Lysophospholipase L1 (2-acylglycerophosphoethanolamine, n-C16:1) (EC 3.1.1.5), encoded by U7E_RS14740 or U7E_RS16980.
- 1-Acyl-sn-glycero-3-phosphoethanolamine (n-C18:0) + Water -> sn-Glycero-3-phosphoethanolamine + proton + octadecanoate (n-C18:0) in the cytosol. Lysophospholipase L1 (2-acylglycerophosphoethanolamine, n-C18:0) (EC 3.1.1.5), encoded by U7E_RS16980 or U7E_RS14740.
- 1-Acyl-sn-glycero-3-phosphoethanolamine (n-C18:1) + Water -> sn-Glycero-3-phosphoethanolamine + proton + octadecenoate (n-C18:1) in the cytosol. Lysophospholipase L1 (2-acylglycerophosphoethanolamine, n-C18:1) (EC 3.1.1.5), encoded by U7E_RS16980 or U7E_RS14740.
- 1-Acyl-sn-glycero-3-phosphoglycerol (n-C12:0) + Water -> laurate + Glycerophosphoglycerol + proton in the cytosol. Lysophospholipase L1 (2-acylglycerophosphoglycerol, n-C12:0) (EC 3.1.1.5), encoded by U7E_RS14740 or U7E_RS16980.
- Glycerophosphoglycerol + Water -> Glycerol 3-phosphate + Glycerol + proton in the cytosol. Glycerophosphodiester phosphodiesterase (Glycerophosphoglycerol) (EC 3.1.4.46), encoded by (U7E_RS08400 or U7E_RS13830) or (U7E_RS16770 or U7E_RS12730 or U7E_RS09300).
- 1-Acyl-sn-glycero-3-phosphoglycerol (n-C14:0) + Water -> Glycerophosphoglycerol + proton + tetradecanoate (n-C14:0) in the cytosol. Lysophospholipase L1 (2-acylglycerophosphoglycerol, n-C14:0) (EC 3.1.1.5), encoded by U7E_RS16980 or U7E_RS14740.
- 1-Acyl-sn-glycero-3-phosphoglycerol (n-C14:1) + Water -> Glycerophosphoglycerol + proton + tetradecenoate (n-C14:1) in the cytosol. Lysophospholipase L1 (2-acylglycerophosphoglycerol, n-C14:1) (EC 3.1.1.5), encoded by U7E_RS16980 or U7E_RS14740.
- 1-Acyl-sn-glycero-3-phosphoglycerol (n-C16:0) + Water -> Glycerophosphoglycerol + proton + Hexadecanoate (n-C16:0) in the cytosol. Lysophospholipase L1 (2-acylglycerophosphoglycerol, n-C16:0) (EC 3.1.1.5), encoded by U7E_RS14740 or U7E_RS16980.
- 1-Acyl-sn-glycero-3-phosphoglycerol (n-C16:1) + Water -> Glycerophosphoglycerol + proton + Hexadecenoate (n-C16:1) in the cytosol. Lysophospholipase L1 (2-acylglycerophosphoglycerol, n-C16:1) (EC 3.1.1.5), encoded by U7E_RS16980 or U7E_RS14740.
- 1-Acyl-sn-glycero-3-phosphoglycerol (n-C18:0) + Water -> Glycerophosphoglycerol + proton + octadecanoate (n-C18:0) in the cytosol. Lysophospholipase L1 (2-acylglycerophosphoglycerol, n-C18:0) (EC 3.1.1.5), encoded by U7E_RS16980 or U7E_RS14740.
- 1-Acyl-sn-glycero-3-phosphoglycerol (n-C18:1) + Water -> Glycerophosphoglycerol + proton + octadecenoate (n-C18:1) in the cytosol. Lysophospholipase L1 (2-acylglycerophosphoglycerol, n-C18:1) (EC 3.1.1.5), encoded by U7E_RS16980 or U7E_RS14740.
- 2-dodecanoyl-sn-glycerol 3-phosphate + Water -> laurate + Glycerol 3-phosphate + 2 proton in the cytosol. Lysophospholipase L2 (2-acylglycerophosphotidate, n-C12:0) (EC 3.1.1.5), encoded by U7E_RS14740 or U7E_RS16980.
- 2-tetradecanoyl-sn-glycerol 3-phosphate + Water -> Glycerol 3-phosphate + 2 proton + tetradecanoate (n-C14:0) in the cytosol. Lysophospholipase L2 (2-acylglycerophosphotidate, n-C14:0) (EC 3.1.1.5), encoded by U7E_RS14740 or U7E_RS16980.
- 2-tetradec-7-enoyl-sn-glycerol 3-phosphate + Water -> Glycerol 3-phosphate + 2 proton + tetradecenoate (n-C14:1) in the cytosol. Lysophospholipase L2 (2-acylglycerophosphotidate, n-C14:1) (EC 3.1.1.5), encoded by U7E_RS14740 or U7E_RS16980.
- 2-hexadecanoyl-sn-glycerol 3-phosphate + Water -> Glycerol 3-phosphate + 2 proton + Hexadecanoate (n-C16:0) in the cytosol. Lysophospholipase L2 (2-acylglycerophosphotidate, n-C16:0) (EC 3.1.1.5), encoded by U7E_RS16980 or U7E_RS14740.
- 2-hexadec-9-enoyl-sn-glycerol 3-phosphate + Water -> Glycerol 3-phosphate + 2 proton + Hexadecenoate (n-C16:1) in the cytosol. Lysophospholipase L2 (2-acylglycerophosphotidate, n-C16:1) (EC 3.1.1.5), encoded by U7E_RS16980 or U7E_RS14740.
- 2-octadecanoyl-sn-glycerol 3-phosphate + Water -> Glycerol 3-phosphate + 2 proton + octadecanoate (n-C18:0) in the cytosol. Lysophospholipase L2 (2-acylglycerophosphotidate, n-C18:0) (EC 3.1.1.5), encoded by U7E_RS16980 or U7E_RS14740.
- 2-octadec-11-enoyl-sn-glycerol 3-phosphate + Water -> Glycerol 3-phosphate + 2 proton + octadecenoate (n-C18:1) in the cytosol. Lysophospholipase L2 (2-acylglycerophosphotidate, n-C18:1) (EC 3.1.1.5), encoded by U7E_RS14740 or U7E_RS16980.
- 2-Acyl-sn-glycero-3-phosphoethanolamine (n-C12:0) + Water -> laurate + sn-Glycero-3-phosphoethanolamine + proton in the cytosol. Lysophospholipase L2 (2-acylglycerophosphoethanolamine, n-C12:0) (EC 3.1.1.5), encoded by U7E_RS14740 or U7E_RS16980.
- 2-Acyl-sn-glycero-3-phosphoethanolamine (n-C14:0) + Water -> sn-Glycero-3-phosphoethanolamine + proton + tetradecanoate (n-C14:0) in the cytosol. Lysophospholipase L2 (2-acylglycerophosphoethanolamine, n-C14:0) (EC 3.1.1.5), encoded by U7E_RS14740 or U7E_RS16980.
- 2-Acyl-sn-glycero-3-phosphoethanolamine (n-C14:1) + Water -> sn-Glycero-3-phosphoethanolamine + proton + tetradecenoate (n-C14:1) in the cytosol. Lysophospholipase L2 (2-acylglycerophosphoethanolamine, n-C14:1) (EC 3.1.1.5), encoded by U7E_RS16980 or U7E_RS14740.
- 2-Acyl-sn-glycero-3-phosphoethanolamine (n-C16:0) + Water -> sn-Glycero-3-phosphoethanolamine + proton + Hexadecanoate (n-C16:0) in the cytosol. Lysophospholipase L2 (2-acylglycerophosphoethanolamine, n-C16:0) (EC 3.1.1.5), encoded by U7E_RS16980 or U7E_RS14740.
- 2-Acyl-sn-glycero-3-phosphoethanolamine (n-C16:1) + Water -> sn-Glycero-3-phosphoethanolamine + proton + Hexadecenoate (n-C16:1) in the cytosol. Lysophospholipase L2 (2-acylglycerophosphoethanolamine, n-C16:1) (EC 3.1.1.5), encoded by U7E_RS16980 or U7E_RS14740.
- 2-Acyl-sn-glycero-3-phosphoethanolamine (n-C18:0) + Water -> sn-Glycero-3-phosphoethanolamine + proton + octadecanoate (n-C18:0) in the cytosol. Lysophospholipase L2 (2-acylglycerophosphoethanolamine, n-C18:0) (EC 3.1.1.5), encoded by U7E_RS16980 or U7E_RS14740.
- 2-Acyl-sn-glycero-3-phosphoethanolamine (n-C18:1) + Water -> sn-Glycero-3-phosphoethanolamine + proton + octadecenoate (n-C18:1) in the cytosol. Lysophospholipase L2 (2-acylglycerophosphoethanolamine, n-C18:1) (EC 3.1.1.5), encoded by U7E_RS16980 or U7E_RS14740.
- 2-Acyl-sn-glycero-3-phosphoglycerol (n-C12:0) + Water -> laurate + Glycerophosphoglycerol + proton in the cytosol. Lysophospholipase L2 (2-acylglycerophosphoglycerol, n-C12:0) (EC 3.1.1.5), encoded by U7E_RS14740 or U7E_RS16980.
- 2-Acyl-sn-glycero-3-phosphoglycerol (n-C14:0) + Water -> Glycerophosphoglycerol + proton + tetradecanoate (n-C14:0) in the cytosol. Lysophospholipase L2 (2-acylglycerophosphoglycerol, n-C14:0) (EC 3.1.1.5), encoded by U7E_RS16980 or U7E_RS14740.
- 2-Acyl-sn-glycero-3-phosphoglycerol (n-C14:1) + Water -> Glycerophosphoglycerol + proton + tetradecenoate (n-C14:1) in the cytosol. Lysophospholipase L2 (2-acylglycerophosphoglycerol, n-C14:1) (EC 3.1.1.5), encoded by U7E_RS16980 or U7E_RS14740.
- 2-Acyl-sn-glycero-3-phosphoglycerol (n-C16:0) + Water -> Glycerophosphoglycerol + proton + Hexadecanoate (n-C16:0) in the cytosol. Lysophospholipase L2 (2-acylglycerophosphoglycerol, n-C16:0) (EC 3.1.1.5), encoded by U7E_RS14740 or U7E_RS16980.
- 2-Acyl-sn-glycero-3-phosphoglycerol (n-C16:1) + Water -> Glycerophosphoglycerol + proton + Hexadecenoate (n-C16:1) in the cytosol. Lysophospholipase L2 (2-acylglycerophosphoglycerol, n-C16:1) (EC 3.1.1.5), encoded by U7E_RS14740 or U7E_RS16980.
- 2-Acyl-sn-glycero-3-phosphoglycerol (n-C18:0) + Water -> Glycerophosphoglycerol + proton + octadecanoate (n-C18:0) in the cytosol. Lysophospholipase L2 (2-acylglycerophosphoglycerol, n-C18:0) (EC 3.1.1.5), encoded by U7E_RS14740 or U7E_RS16980.
- 2-Acyl-sn-glycero-3-phosphoglycerol (n-C18:1) + Water -> Glycerophosphoglycerol + proton + octadecenoate (n-C18:1) in the cytosol. Lysophospholipase L2 (2-acylglycerophosphoglycerol, n-C18:1) (EC 3.1.1.5), encoded by U7E_RS14740 or U7E_RS16980.

Subsystem: Glycerophospholipid metabolism